Pathway: Glycolysis / Gluconeogenesis - Streptococcus agalactiae 2-22 (serotype Ib)
KEGG pathway sagl00010
Organism: Streptococcus agalactiae 2-22 (serotype Ib) (Prokaryotes > Bacteria > Bacilli > Streptococcus)
Projected from a reference pathway through KEGG orthologs, so not all of it need apply to this organism.
Class: Metabolism > Carbohydrate metabolism

[Glycolysis, core module involving three-carbon compounds (module M00002, complete in this genome)]
1. Glycerone phosphate <=> D-Glyceraldehyde 3-phosphate. D-Glyceraldehyde 3-phosphate <=> Glycerone phosphate (R01015, EC 5.3.1.1). Catalysed by triosephosphate isomerase (TIM): tpiA (GBS222_0636).
2. D-Glyceraldehyde 3-phosphate <=> 3-Phospho-D-glyceroyl phosphate. D-Glyceraldehyde 3-phosphate + Orthophosphate + NAD+ <=> 3-Phospho-D-glyceroyl phosphate + NADH + H+ (R01061, EC 1.2.1.12). Catalysed by glyceraldehyde 3-phosphate dehydrogenase (phosphorylating): gap (GBS222_1489).
3. 3-Phospho-D-glyceroyl phosphate <=> 3-Phospho-D-glycerate. ATP + 3-Phospho-D-glycerate <=> ADP + 3-Phospho-D-glyceroyl phosphate (R01512, EC 2.7.2.3). Catalysed by phosphoglycerate kinase: pgk (GBS222_1487).
4. 3-Phospho-D-glycerate <=> 2-Phospho-D-glycerate. 2-Phospho-D-glycerate <=> 3-Phospho-D-glycerate (R01518, EC 5.4.2.11). Catalysed by 2,3-bisphosphoglycerate-dependent phosphoglycerate mutase: gpmA (GBS222_0637).
5. 2-Phospho-D-glycerate <=> Phosphoenolpyruvate. 2-Phospho-D-glycerate <=> Phosphoenolpyruvate + H2O (R00658, EC 4.2.1.11). Catalysed by enolase 1/2/3: eno (GBS222_0526).
6. Phosphoenolpyruvate => Pyruvate. ATP + Pyruvate <=> ADP + Phosphoenolpyruvate (R00200, EC 2.7.1.40). Catalysed by pyruvate kinase: pyk (GBS222_0786).

[Pyruvate oxidation, pyruvate => acetyl-CoA (module M00307, complete in this genome)]
1. Pyruvate + Thiamin diphosphate => 2-(alpha-Hydroxyethyl)thiamine diphosphate. Pyruvate + Thiamin diphosphate <=> 2-(alpha-Hydroxyethyl)thiamine diphosphate + CO2 (R00014, EC 1.2.4.1). Catalysed by pyruvate dehydrogenase E1 component subunit alpha: GBS222_0749; pyruvate dehydrogenase E1 component subunit beta: GBS222_0750.
2. 2-(alpha-Hydroxyethyl)thiamine diphosphate + Enzyme N6-(lipoyl)lysine <=> [Dihydrolipoyllysine-residue acetyltransferase] S-acetyldihydrolipoyllysine + Thiamin diphosphate (R03270, EC 1.2.4.1). Catalysed by pyruvate dehydrogenase E1 component subunit alpha: GBS222_0749; pyruvate dehydrogenase E1 component subunit beta: GBS222_0750.
3. [Dihydrolipoyllysine-residue acetyltransferase] S-acetyldihydrolipoyllysine <=> Acetyl-CoA + Enzyme N6-(dihydrolipoyl)lysine. Acetyl-CoA + Enzyme N6-(dihydrolipoyl)lysine <=> CoA + [Dihydrolipoyllysine-residue acetyltransferase] S-acetyldihydrolipoyllysine (R02569, EC 2.3.1.12). Catalysed by pyruvate dehydrogenase E2 component (dihydrolipoyllysine-residue acetyltransferase): GBS222_0751.
* Alternative to steps 1-3: Pyruvate => Acetyl-CoA. Pyruvate + CoA + NAD+ <=> Acetyl-CoA + CO2 + NADH + H+ (R00209, EC 1.2.1.104). Catalysed by pyruvate dehydrogenase E1 component subunit alpha: GBS222_0749; pyruvate dehydrogenase E1 component subunit beta: GBS222_0750; dihydrolipoyl dehydrogenase: GBS222_0752; pyruvate dehydrogenase E2 component (dihydrolipoyllysine-residue acetyltransferase): GBS222_0751.
4. Enzyme N6-(dihydrolipoyl)lysine <=> Enzyme N6-(lipoyl)lysine. Enzyme N6-(dihydrolipoyl)lysine + NAD+ <=> Enzyme N6-(lipoyl)lysine + NADH + H+ (R07618, EC 1.8.1.4). Catalysed by dihydrolipoyl dehydrogenase: GBS222_0752.

[Glycolysis (Embden-Meyerhof pathway), glucose => pyruvate (module M00001, partly present)]
1. alpha-D-Glucose => alpha-D-Glucose 6-phosphate. Reaction R01786 or R02189 or R09085. No gene is listed for this step.
2. alpha-D-Glucose 6-phosphate <=> D-Fructose 6-phosphate (R13199, EC 5.3.1.9). Catalysed by glucose-6-phosphate isomerase: pgi (GBS222_0156).
3. D-Fructose 6-phosphate => D-Fructose 1,6-bisphosphate. ATP + D-Fructose 6-phosphate <=> ADP + D-Fructose 1,6-bisphosphate (R00756, EC 2.7.1.11). Catalysed by 6-phosphofructokinase 1: pfkA (GBS222_0785).
4. D-Fructose 1,6-bisphosphate <=> Glycerone phosphate + D-Glyceraldehyde 3-phosphate (R01068, EC 4.1.2.13). Catalysed by fructose-bisphosphate aldolase, class II: fba (GBS222_0277).
5. Glycerone phosphate <=> D-Glyceraldehyde 3-phosphate. Reaction R01015 (tpiA), as in step 1 of module M00002.
6. D-Glyceraldehyde 3-phosphate <=> 3-Phospho-D-glyceroyl phosphate. Reaction R01061 (gap), as in step 2 of module M00002.
7. 3-Phospho-D-glyceroyl phosphate <=> 3-Phospho-D-glycerate. Reaction R01512 (pgk), as in step 3 of module M00002.
8. 3-Phospho-D-glycerate <=> 2-Phospho-D-glycerate. Reaction R01518 (gpmA), as in step 4 of module M00002.
9. 2-Phospho-D-glycerate <=> Phosphoenolpyruvate. Reaction R00658 (eno), as in step 5 of module M00002.
10. Phosphoenolpyruvate => Pyruvate. Reaction R00200 (pyk), as in step 6 of module M00002.

[Further reactions]
* D-Fructose 1,6-bisphosphate => D-Fructose 6-phosphate. D-Fructose 1,6-bisphosphate + H2O <=> D-Fructose 6-phosphate + Orthophosphate (R00762, EC 3.1.3.11). Catalysed by fructose-1,6-bisphosphatase III: fbp (GBS222_0493).
* alpha-D-Glucose <=> beta-D-Glucose (R01602, EC 5.1.3.3). Catalysed by aldose 1-epimerase: GBS222_0413.
* alpha-D-Glucose 6-phosphate <=> beta-D-Glucose 6-phosphate (R02739, EC 5.3.1.9). Catalysed by glucose-6-phosphate isomerase: pgi.
* alpha-D-Glucose 6-phosphate <=> beta-D-Fructose 6-phosphate (R02740, EC 5.3.1.9). Catalysed by glucose-6-phosphate isomerase: pgi.
* D-Glyceraldehyde 3-phosphate => 3-Phospho-D-glycerate. D-Glyceraldehyde 3-phosphate + NADP+ + H2O <=> 3-Phospho-D-glycerate + NADPH + H+ (R01058, EC 1.2.1.9). Catalysed by glyceraldehyde-3-phosphate dehydrogenase (NADP+): gapN (GBS222_0694).
* Pyruvate <=> Phosphoenolpyruvate. ATP + Pyruvate + Orthophosphate <=> AMP + Phosphoenolpyruvate + Diphosphate (R00206, EC 2.7.9.1). Catalysed by pyruvate, orthophosphate dikinase: ppdK (GBS222_1396).
* (S)-Lactate <=> Pyruvate. (S)-Lactate + NAD+ <=> Pyruvate + NADH + H+ (R00703, EC 1.1.1.27). Catalysed by L-lactate dehydrogenase: ldh (GBS222_0803).
* Ethanol <=> Acetaldehyde. Ethanol + NAD+ <=> Acetaldehyde + NADH + H+ (R00754, EC 1.1.1.1). Catalysed by acetaldehyde dehydrogenase / alcohol dehydrogenase: GBS222_0204.
* D-Glucose 1-phosphate <=> alpha-D-Glucose 6-phosphate (R00959, EC 5.4.2.2). Catalysed by phosphoglucomutase: GBS222_0470, GBS222_0892.
* Salicin 6-phosphate => beta-D-Glucose 6-phosphate. Salicin 6-phosphate + H2O <=> Salicyl alcohol + beta-D-Glucose 6-phosphate (R05134, EC 3.2.1.86). Catalysed by 6-phospho-beta-glucosidase: GBS222_0664.
* Arbutin 6-phosphate => beta-D-Glucose 6-phosphate. Arbutin 6-phosphate + H2O <=> Hydroquinone + beta-D-Glucose 6-phosphate (R05133, EC 3.2.1.86). Catalysed by 6-phospho-beta-glucosidase: GBS222_0664.

[Modules complete in this genome]
* Glycolysis, core module involving three-carbon compounds (M00002)
* Pyruvate oxidation, pyruvate => acetyl-CoA (M00307)
